AGORA2 Streptococcus agalactiae BSU165: Nucleotide interconversion
Organism: Streptococcus agalactiae BSU165
70 reactions and 50 genes.

1. 2,3-Cyclic UMP 3-nucleotidohydrolase (23PDE2), EC 3.1.4.16
   2,3-cyclic UMP(1-) + H2O → 3-UMP(2-) + H+  (cytosol)
   Genes: SAG0106_RS113655 or WP_000033934.1

2. 2,3-Cyclic CMP 3-nucleotidohydrolase (23PDE4), EC 3.1.4.16
   2,3-Cyclic CMP + H2O → 3-cmp + H+  (cytosol)
   Genes: WP_000033934.1 or SAG0106_RS113655

3. 2,3-Cyclic AMP 3-nucleotidohydrolase (23PDE7), EC 3.1.4.16
   2,3-Cyclic AMP + H2O → 3-AMP(2-) + H+  (cytosol)
   Genes: SAG0106_RS113655 or WP_000033934.1

4. 2,3-Cyclic GMP 3-nucleotidohydrolase (23PDE9), EC 3.1.4.16
   2,3-Cyclic GMP + H2O → 3-GMP + H+  (cytosol)
   Genes: WP_000033934.1 or SAG0106_RS113655

5. Adenylate Kinase (ADK1), EC 2.7.4.3
   AMP + ATP ⇌ 2 ADP  (cytosol)
   Genes: 1154831.3.1209_17.peg

6. Adentylate Kinase (GTP) (ADK3), EC 2.7.4.10, 2.7.4.4
   AMP + GTP ⇌ ADP + GDP  (cytosol)
   Genes: 1154831.3.1209_17.peg

7. Adenylate Cyclase (ADNCYC), EC 4.6.1.1
   ATP → 3,5-cyclic AMP(1-) + Diphosphate  (cytosol)
   Genes: (SAG0106_RS112720 or WP_000149079.1) or (SAG0106_RS112720 or WP_000149079.1)

8. ADPribose Diphosphatase (ADPRDP), EC 3.6.1.13
   ADPribose + H2O → AMP + 2 H+ + alpha-D-Ribose 5-phosphate  (cytosol)
   Genes: SAG0106_RS119370 or QOR44_RS07540 [WP_000344991.1]

9. 3, 5-Bisphosphate Nucleotidase (BPNT), EC 3.1.3.7, 3.1.3.97
   H2O + adenosine 3,5-bismonophosphate(4-) → AMP + phosphate  (cytosol)

10. ATPcytidine 5-Phosphotransferase (CYTDK1), EC 2.7.1.213, 2.7.1.48
   ATP + Cytidine → ADP + CMP + H+  (cytosol)
   Genes: SAG0106_RS117690 or udk [WP_001227823.1]

11. cytidine kinase (GTP) (CYTDK2), EC 2.7.1.213, 2.7.1.48
   Cytidine + GTP → CMP + GDP + H+  (cytosol)
   Genes: SAG0106_RS117690 or udk [WP_001227823.1]

12. Cytidylate Kinase (CMP) (CYTK1), EC 2.7.4.14, 2.7.4.25
   ATP + CMP ⇌ ADP + CDP  (cytosol)
   Genes: SAG0106_RS115100 or cmk [WP_001084720.1]

13. adenylate kinase (CTP) (ADK5)
   AMP + CTP ⇌ ADP + CDP  (cytosol)
   Genes: 1154831.3.1209_17.peg

14. Nucleoside-Diphosphate Kinase (ATP:CDP) (NDPK3), EC 2.7.4.6
   ATP + CDP ⇌ ADP + CTP  (cytosol)
   Genes: SAG0106_RS117340 or WP_000438314.1

15. ribonucleoside-triphosphate reductase (CTP) (RNTR3), EC 1.17.4.2
   CTP + Reduced thioredoxin → dCTP + H2O + Oxidized thioredoxin  (cytosol)
   Genes: SAG0106_RS116770

16. adenylate kinase (dCTP) (ADK8)
   AMP + dCTP ⇌ ADP + dCDP  (cytosol)
   Genes: 1154831.3.1209_17.peg

17. Cytidylate Kinase (dCMP) (CYTK2), EC 2.7.4.13, 2.7.4.14, 2.7.4.25
   ATP + dCMP ⇌ ADP + dCDP  (cytosol)
   Genes: SAG0106_RS115100 or cmk [WP_001084720.1]

18. Nucleoside-Diphosphate Kinase (ATP:dCDP) (NDPK7), EC 2.7.4.6
   ATP + dCDP ⇌ ADP + dCTP  (cytosol)
   Genes: SAG0106_RS117340 or WP_000438314.1

19. Ribonucleoside-Diphosphate Reductase (CDP) (RNDR3), EC 1.17.4.1
   CDP + Reduced thioredoxin → dCDP + H2O + Oxidized thioredoxin  (cytosol)
   Genes: (SAG0106_RS117085 or SAG0106_RS113650) and (SAG0106_RS117080 or SAG0106_RS117725) and (SAG0106_RS117090 or SAG0106_RS117730)

20. Deoxyuridine Kinase (ATP:Deoxyuridine) (DURIK1), EC 2.7.1.145, 2.7.1.21
   ATP + Deoxyuridine → ADP + dUMP + H+  (cytosol)
   Genes: WP_000068112.1 or SAG0106_RS112805

21. Thymidylate Synthase (TMDS), EC 2.1.1.45
   dUMP + 5,10-Methylenetetrahydrofolate → 7,8-Dihydrofolate + dTMP  (cytosol)
   Genes: 1154831.3.1506_20.peg

22. DTMP Kinase (DTMPK), EC 2.7.4.12, 2.7.4.13, 2.7.4.9
   ATP + dTMP → ADP + dTDP  (cytosol)
   Genes: WP_000715592.1 or SAG0106_RS119505

23. adenylate kinase (dTTP) (ADK10)
   AMP + dTTP ⇌ ADP + dTDP  (cytosol)
   Genes: 1154831.3.1209_17.peg

24. Nucleoside-Diphosphate Kinase (ATP:dTDP) (NDPK4), EC 2.7.4.6
   ATP + dTDP ⇌ ADP + dTTP  (cytosol)
   Genes: SAG0106_RS117340 or WP_000438314.1

25. ATP:dUMP Phosphotransferase (URIDK3), EC 3.2.1.18
   ATP + dUMP ⇌ ADP + dUDP  (cytosol)
   Genes: SAG0106_RS121875 or gmk [WP_000003861.1]

26. adenylate kinase (dUTP) (ADK11)
   AMP + dUTP ⇌ ADP + dUDP  (cytosol)
   Genes: 1154831.3.1209_17.peg

27. Nucleoside-Diphosphate Kinase (ATP:dUDP) (NDPK6), EC 2.7.4.6
   ATP + dUDP ⇌ ADP + dUTP  (cytosol)
   Genes: SAG0106_RS117340 or WP_000438314.1

28. Deoxyuridine Phosphorylase (DURIPP), EC 2.4.2.1, 2.4.2.2, 2.4.2.3, 2.4.2.4
   Deoxyuridine + phosphate ⇌ 2-Deoxy-D-ribose 1-phosphate + uracil  (cytosol)
   Genes: (SAG0106_RS112290 or SAG0106_RS112300) or (WP_000173383.1 or WP_001866071.1 or deoD [WP_000022113.1])

29. Nucleoside-Diphosphate Kinase (ATP:GDP) (NDPK1), EC 2.7.4.6
   ATP + GDP ⇌ ADP + GTP  (cytosol)
   Genes: SAG0106_RS117340 or WP_000438314.1

30. Nucleoside-Diphosphate Kinase (ATP:DIDP) (NDPK10), EC 2.7.4.6
   ATP + dIDP ⇌ ADP + dITP(4-)  (cytosol)
   Genes: WP_000438314.1

31. Nucleoside-Diphosphate Kinase (ATP:UDP) (NDPK2), EC 2.7.4.6
   ATP + UDP ⇌ ADP + UTP  (cytosol)
   Genes: 1154831.3.985_16.peg

32. CTP Synthase (NH3) (CTPS1), EC 6.3.4.2
   ATP + Ammonium + UTP → ADP + CTP + 2 H+ + phosphate  (cytosol)
   Genes: SAG0106_RS118640 or (SAG0106_RS118730 or WP_000514041.1)

33. UTPcytidine 5-phosphotransferase (CYTDK4), EC 2.7.1.48
   Cytidine + UTP → CMP + H+ + UDP  (cytosol)
   Genes: SAG0106_RS117690 or udk [WP_001227823.1]

34. ribonucleoside-triphosphate reductase (UTP) (RNTR4), EC 1.17.4.2
   Reduced thioredoxin + UTP → dUTP + H2O + Oxidized thioredoxin  (cytosol)
   Genes: SAG0106_RS116770

35. Uridine triphosphate:AMP phosphotransferase (UTPATPT), EC 2.7.4.10
   AMP + UTP ⇌ ADP + UDP  (cytosol)
   Genes: 1154831.3.1209_17.peg

36. ATP:nucleoside-phosphate phosphotransferase (NPPH)
   ATP + Nucleoside phosphate ⇌ ADP + Nucleoside diphosphate  (cytosol)
   Genes: gmk [WP_000003861.1] or SAG0106_RS121875

37. 5-Nucleotidase (AMP) (NTD7), EC 3.1.3.5
   AMP + H2O → Adenosine + phosphate  (cytosol)
   Genes: SAG0106_RS114830

38. Adenosine Kinase (ADNK1), EC 2.7.1.20, 2.7.1.74
   Adenosine + ATP → ADP + AMP + H+  (cytosol)
   Genes: SAG0106_RS121425 or coaE [WP_000930246.1]

39. Purine-Nucleoside Phosphorylase (Adenosine) (PUNP1), EC 2.4.2.1
   Adenosine + phosphate ⇌ Adenine + alpha-D-Ribose 1-phosphate  (cytosol)
   Genes: (SAG0106_RS112290 or SAG0106_RS112300) or (deoD [WP_000022113.1] or WP_000173383.1 or WP_001866071.1)

40. Purine-Nucleoside Phosphorylase (Xanthosine) (PUNP7), EC 2.4.2.-, 2.4.2.1
   phosphate + xanthosine ⇌ alpha-D-Ribose 1-phosphate + Xanthine  (cytosol)
   Genes: (SAG0106_RS112290 or SAG0106_RS112300) or (WP_000173383.1 or WP_001866071.1 or deoD [WP_000022113.1])

41. Ribonucleoside-Diphosphate Reductase (ADP) (RNDR1), EC 1.17.4.1
   ADP + Reduced thioredoxin → dADP + H2O + Oxidized thioredoxin  (cytosol)
   Genes: (SAG0106_RS117730 or SAG0106_RS117090) and (SAG0106_RS117725 or SAG0106_RS117080) and (SAG0106_RS117085 or SAG0106_RS113650)

42. adenylate kinase (dATP) (ADK7)
   AMP + dATP ⇌ ADP + dADP  (cytosol)
   Genes: 1154831.3.1209_17.peg

43. guanylate kinase (GMPdATP) (GK2), EC 2.7.4.8
   dATP + GMP ⇌ dADP + GDP  (cytosol)
   Genes: SAG0106_RS121875 or gmk [WP_000003861.1]

44. Nucleoside-Diphosphate Kinase (ATP:dADP) (NDPK8), EC 2.7.4.6
   ATP + dADP ⇌ ADP + dATP  (cytosol)
   Genes: SAG0106_RS117340 or WP_000438314.1

45. ATP:AMP Phosphotransferase Ec:2.7.4.11 (r0345)
   ATP + dAMP(2-) ⇌ ADP + dADP  (cytosol)
   Genes: WP_001050420.1 or SAG0106_RS116215

46. Ribonucleoside-Diphosphate Reductase (GDP) (RNDR2), EC 1.17.4.1
   GDP + Reduced thioredoxin → dGDP + H2O + Oxidized thioredoxin  (cytosol)
   Genes: (SAG0106_RS117090 or SAG0106_RS117730) and (SAG0106_RS117725 or SAG0106_RS117080) and (SAG0106_RS113650 or SAG0106_RS117085)

47. adenylate kinase (dGTP) (ADK9)
   AMP + dGTP ⇌ ADP + dGDP  (cytosol)
   Genes: 1154831.3.1209_17.peg

48. Deoxyguanylate Kinase (dGMP:ATP) (DGK1), EC 2.7.4.12, 2.7.4.13, 2.7.4.8
   ATP + dGMP ⇌ ADP + dGDP  (cytosol)
   Genes: (SAG0106_RS121875 or gmk [WP_000003861.1]) or (SAG0106_RS121875 or gmk [WP_000003861.1])

49. Nucleoside-Diphosphate Kinase (ATP:dGDP) (NDPK5), EC 2.7.4.6
   ATP + dGDP ⇌ ADP + dGTP  (cytosol)
   Genes: SAG0106_RS117340 or WP_000438314.1

50. Nucleoside triphosphate tripolyhydrolase (NTPTP1), EC 3.1.5.1
   dGTP + H2O → Deoxyguanosine + triphosphate(5-)  (cytosol)
   Genes: SAG0106_RS113900

51. ATP:Deoxyguanosine 5-Phosphotransferase (r0456), EC 2.7.1.113
   ATP + Deoxyguanosine → ADP + dGMP + H+  (cytosol)
   Genes: ((WP_000909526.1 or SAG0106_RS119125) and SAG0106_RS119125) or SAG0106_RS119125

52. 5-Nucleotidase (dGMP) (NTD8), EC 3.1.3.5, 3.1.3.89
   dGMP + H2O → Deoxyguanosine + phosphate  (cytosol)
   Genes: SAG0106_RS114830

53. adenylate kinase (Inorganic triphosphate) (ADK2), EC 2.7.4.3
   AMP + triphosphate(5-) ⇌ ADP + Diphosphate  (cytosol)
   Genes: WP_001050420.1 or SAG0106_RS116215

54. Ribonucleoside-Diphosphate Reductase (UDP) (RNDR4), EC 1.17.4.1
   Reduced thioredoxin + UDP → dUDP + H2O + Oxidized thioredoxin  (cytosol)
   Genes: (SAG0106_RS117090 or SAG0106_RS117730) and (SAG0106_RS117725 or SAG0106_RS117080) and (SAG0106_RS117085 or SAG0106_RS113650)

55. ribonucleoside-triphosphate reductase (ATP) (RNTR1), EC 1.17.4.2
   ATP + Reduced thioredoxin → dATP + H2O + Oxidized thioredoxin  (cytosol)
   Genes: SAG0106_RS116770

56. ribonucleoside-triphosphate reductase (GTP) (RNTR2), EC 1.17.4.2
   GTP + Reduced thioredoxin → dGTP + H2O + Oxidized thioredoxin  (cytosol)
   Genes: SAG0106_RS116770

57. Thymidine Kinase (ATP:Thymidine) (TMDK1), EC 2.7.1.145, 2.7.1.21
   ATP + Thymidine → ADP + dTMP + H+  (cytosol)
   Genes: SAG0106_RS112805 or WP_000068112.1

58. UMP Kinase (UMPK), EC 2.7.4.14, 2.7.4.22, 2.7.4.4
   ATP + UMP ⇌ ADP + UDP  (cytosol)
   Genes: (WP_001050420.1 or SAG0106_RS116215) or (SAG0106_RS121875 or gmk [WP_000003861.1])

59. Adenylosuccinate Synthase (ADSS), EC 6.3.4.4
   L-aspartate + GTP + IMP → N6-(1,2-Dicarboxyethyl)-AMP + GDP + 2 H+ + phosphate  (cytosol)
   Genes: 1154831.3.602.peg

60. ITPcytidine 5-phosphotransferase (CYTDK3), EC 2.7.4.14
   Cytidine + ITP(3-) → CMP + H+ + IDP(3-)  (cytosol)
   Genes: cmk [WP_001084720.1] or SAG0106_RS115100

61. Nucleoside-Diphosphate Kinase (ATP:IDP) (NDPK9), EC 2.7.4.6
   ATP + IDP(3-) ⇌ ADP + ITP(3-)  (cytosol)
   Genes: SAG0106_RS117340 or WP_000438314.1

62. Deoxyadenosine Deaminase (DADA), EC 3.5.4.4
   2-deoxyadenosine + H2O + H+ → Deoxyinosine + Ammonium  (cytosol)
   Genes: SAG0106_RS113775 or WP_000189639.1

63. Deoxyadenosine Kinase (DADNK), EC 2.7.1.145, 2.7.1.74, 2.7.1.76
   ATP + 2-deoxyadenosine → ADP + dAMP(2-) + H+  (cytosol)
   Genes: (SAG0106_RS119125 or WP_000909526.1) and SAG0106_RS119125

64. 5-Nucleotidase (dAMP) (NTD6), EC 3.1.3.5, 3.1.3.89
   dAMP(2-) + H2O → 2-deoxyadenosine + phosphate  (cytosol)
   Genes: SAG0106_RS114830

65. Guanylate Kinase (GMP:ATP) (GK1), EC 2.7.4.8
   ATP + GMP ⇌ ADP + GDP  (cytosol)
   Genes: (gmk [WP_000003861.1] or SAG0106_RS121875) or (SAG0106_RS121875 or gmk [WP_000003861.1])

66. GMP Reductase (GMPR), EC 1.7.1.7
   GMP + 2 H+ + NADPH → IMP + NADP+ + Ammonium  (cytosol)
   Genes: 1154831.3.1937.peg

67. IMP Dehydrogenase (IMPD), EC 1.1.1.205
   H2O + IMP + NAD+ → H+ + NADH + Xanthosine 5-phosphate  (cytosol)
   Genes: 1154831.3.1819_19.peg

68. GMP Synthase (GMPS2), EC 6.3.5.2
   ATP + L-glutamine + H2O + Xanthosine 5-phosphate → AMP + L-glutamate + GMP + 2 H+ + Diphosphate  (cytosol)
   Genes: 1154831.3.1171_17.peg

69. 5-Nucleotidase (GMP) (NTD9), EC 3.1.3.5
   GMP + H2O → Guanosine + phosphate  (cytosol)
   Genes: SAG0106_RS114830

70. 5-Nucleotidase (XMP) (NTD10), EC 3.1.3.5
   H2O + Xanthosine 5-phosphate → phosphate + xanthosine  (cytosol)
   Genes: SAG0106_RS114830